Sulfadiazine-degrading microbial community (Dengtongchu/Community_gsmm): Cysteine and methionine metabolism
Organism: an organism or community that the file does not name
38 reactions and 37 genes.
The model file names no subsystems; reactions are grouped by the subsystem or pathway that their identifiers have in BiGG, VMH, KEGG or MetaCyc, so a group may be only a fragment of its pathway.

1. Homoserine O trans acetylase (HSERTA_Leucobacter_sp__isolate_H4), EC 2.3.1.31
   Acetyl-CoA + L-Homoserine -> O Acetyl L homoserine + CoA  (cytosol)
   Genes: G_XPP26442_1 [XPP26442_1_Leucobacter_sp__isolate_H4]

2. O acetylhomoserine  thiol  lyase (AHSERL2_Leucobacter_sp__isolate_H4), EC 2.5.1.49
   O Acetyl L homoserine + Hydrogen sulfide -> Acetate + H+ + L-Homocysteine  (cytosol)
   Genes: G_XPP26270_1 [XPP26270_1_Leucobacter_sp__isolate_H4] or G_XPP26441_1 [XPP26441_1_Leucobacter_sp__isolate_H4]

3. Adenosylhomocysteinase (AHCi_Leucobacter_sp__isolate_H4), EC 3.3.1.1
   S-Adenosyl-L-homocysteine + H2O <-> Adenosine + L-Homocysteine  (cytosol)

4. Homocysteine S-methyltransferase (HCYSMT_Leucobacter_sp__isolate_H4), EC 2.1.1.10
   S-Adenosyl-L-methionine + L-Homocysteine -> S-Adenosyl-L-homocysteine + H+ + L-Methionine  (cytosol)
   Genes: G_XPP25425_1 [XPP25425_1_Leucobacter_sp__isolate_H4]

5. S-adenosylhomocysteine nucleosidase (AHCYSNS_Leucobacter_sp__isolate_H4), EC 3.2.2.9
   S-Adenosyl-L-homocysteine + H2O -> Adenine + S-Ribosyl-L-homocysteine  (cytosol)
   Genes: G_XPP26390_1 [XPP26390_1_Leucobacter_sp__isolate_H4]

6. Methionine adenosyltransferase (METAT_Leucobacter_sp__isolate_H4), EC 2.5.1.6
   ATP + H2O + L-Methionine -> S-Adenosyl-L-methionine + Phosphate + Diphosphate  (cytosol)
   Genes: G_XPP25751_1 [XPP25751_1_Leucobacter_sp__isolate_H4]

7. Adenosylmethionine decarboxylase (ADMDC_Leucobacter_sp__isolate_H4), EC 4.1.1.50
   S-Adenosyl-L-methionine + H+ -> S-Adenosylmethioninamine + CO2  (cytosol)

8. Spermidine synthase (SPMS_Leucobacter_sp__isolate_H4), EC 2.5.1.16
   S-Adenosylmethioninamine + Putrescine -> 5-Methylthioadenosine + H+ + Spermidine  (cytosol)

9. Methylthioadenosine nucleosidase (MTAN_Leucobacter_sp__isolate_H4), EC 3.2.2.16, 3.2.2.9
   5-Methylthioadenosine + H2O -> 5-Methylthio-D-ribose + Adenine  (cytosol)
   Genes: G_XPP26390_1 [XPP26390_1_Leucobacter_sp__isolate_H4]

10. 5-methylthioribose kinase (MTRK_Leucobacter_sp__isolate_H4), EC 2.7.1.100
   5-Methylthio-D-ribose + ATP -> 5-Methylthio-5-deoxy-D-ribose 1-phosphate + ADP + H+  (cytosol)

11. 5-methylthioribose-1-phosphate isomerase (MTRI_Leucobacter_sp__isolate_H4), EC 5.3.1.23
   5-Methylthio-5-deoxy-D-ribose 1-phosphate <-> 5-Methylthio-5-deoxy-D-ribulose 1-phosphate  (cytosol)

12. Methionine synthase (METS_Leucobacter_sp__isolate_H4), EC 2.1.1.13
   5-Methyltetrahydrofolate + L-Homocysteine -> H+ + L-Methionine + 5,6,7,8-Tetrahydrofolate  (cytosol)
   Genes: G_XPP26300_1 [XPP26300_1_Leucobacter_sp__isolate_H4] and G_XPP27988_1 [XPP27988_1_Leucobacter_sp__isolate_H4]

13. 5 methyltetrahydropteroyltriglutamate homocysteine S methyltransferase (MHPGLUT_Leucobacter_sp__isolate_H4), EC 2.1.1.14
   L-Homocysteine + 5 Methyltetrahydropteroyltri L glutamate C25H36N8O12 -> Tetrahydropteroyltri L glutamate C24H34N8O12 + L-Methionine  (cytosol)
   Genes: G_XPP26299_1 [XPP26299_1_Leucobacter_sp__isolate_H4] or G_XPP26300_1 [XPP26300_1_Leucobacter_sp__isolate_H4]

14. O-succinylhomoserine lyase (H2S) (SHSL2r_Leucobacter_sp__isolate_H4), EC 2.5.1.-, 2.5.1.48
   Hydrogen sulfide + O-Succinyl-L-homoserine <-> H+ + L-Homocysteine + Succinate  (cytosol)
   Genes: G_XPP26270_1 [XPP26270_1_Leucobacter_sp__isolate_H4]

15. L-methionine-S-oxide reductase (METSOXR1_Leucobacter_sp__isolate_H4), EC 1.8.4.13, 1.8.4.14
   L-Methionine Sulfoxide + Reduced thioredoxin -> H2O + L-Methionine + Oxidized thioredoxin  (cytosol)
   Genes: G_XPP25446_1 [XPP25446_1_Leucobacter_sp__isolate_H4] or G_XPP25622_1 [XPP25622_1_Leucobacter_sp__isolate_H4] or G_XPP27049_1 [XPP27049_1_Leucobacter_sp__isolate_H4] or (G_XPP25446_1 [XPP25446_1_Leucobacter_sp__isolate_H4] and G_XPP25622_1 [XPP25622_1_Leucobacter_sp__isolate_H4]) or (G_XPP25446_1 [XPP25446_1_Leucobacter_sp__isolate_H4] and G_XPP27049_1 [XPP27049_1_Leucobacter_sp__isolate_H4]) or (G_XPP25446_1 [XPP25446_1_Leucobacter_sp__isolate_H4] and G_XPP27491_1 [XPP27491_1_Leucobacter_sp__isolate_H4])

16. L methionine S oxide reductase  trdrd (METSR_S1_Leucobacter_sp__isolate_H4), EC 1.8.4.13, 1.8.4.14
   L Methionine S oxide + Reduced thioredoxin -> H2O + L-Methionine + Oxidized thioredoxin  (cytosol)
   Genes: G_XPP25446_1 [XPP25446_1_Leucobacter_sp__isolate_H4]

17. Serine O-acetyltransferase (SERAT_Leucobacter_sp__isolate_H4), EC 2.3.1.30
   Acetyl-CoA + L-Serine <-> O-Acetyl-L-serine + CoA  (cytosol)
   Genes: G_XPP26542_1 [XPP26542_1_Leucobacter_sp__isolate_H4]

18. Cysteine synthase (CYSS_Leucobacter_sp__isolate_H4), EC 2.5.1.47, 2.5.1.65
   O-Acetyl-L-serine + Hydrogen sulfide -> Acetate + L-Cysteine + H+  (cytosol)
   Genes: G_XPP26270_1 [XPP26270_1_Leucobacter_sp__isolate_H4] or G_XPP26541_1 [XPP26541_1_Leucobacter_sp__isolate_H4] or G_XPP27374_1 [XPP27374_1_Leucobacter_sp__isolate_H4]

19. Cysteine transaminase (CYSTA_Leucobacter_sp__isolate_H4), EC 2.6.1.1, 2.6.1.3
   2-Oxoglutarate + L-Cysteine -> L-Glutamate + Mercaptopyruvate  (cytosol)
   Genes: G_XPP27301_1 [XPP27301_1_Leucobacter_sp__isolate_H4]

20. O-succinylhomoserine lyase (L-cysteine) (SHSL1_Leucobacter_sp__isolate_H4), EC 2.5.1.48
   L-Cysteine + O-Succinyl-L-homoserine -> L-Cystathionine + H+ + Succinate  (cytosol)
   Genes: G_XPP26270_1 [XPP26270_1_Leucobacter_sp__isolate_H4] or G_XPP26273_1 [XPP26273_1_Leucobacter_sp__isolate_H4]

21. Cystathionine b-lyase (CYSTL_Leucobacter_sp__isolate_H4), EC 4.4.1.8
   L-Cystathionine + H2O -> L-Homocysteine + Ammonium + Pyruvate  (cytosol)
   Genes: G_XPP27375_1 [XPP27375_1_Leucobacter_sp__isolate_H4] or G_XPP27687_1 [XPP27687_1_Leucobacter_sp__isolate_H4]

22. Cysteine synthase (CYSS_2_Leucobacter_sp__isolate_H4), EC 2.5.1.47, 2.5.1.65
   O-Acetyl-L-serine + Hydrogen sulfide -> Acetate + L-Cysteine + H+  (cytosol)
   Genes: G_XPP27374_1 [XPP27374_1_Leucobacter_sp__isolate_H4]

23. O-acetyl-L-serine sulfhydrylase (SLCYSS_Leucobacter_sp__isolate_H4), EC 2.5.1.47
   O-Acetyl-L-serine + Thiosulfate -> Acetate + S-Sulfo-L-cysteine  (cytosol)
   Genes: G_XPP27374_1 [XPP27374_1_Leucobacter_sp__isolate_H4]

24. O succinylhomoserine lyase  elimination   reversible (SHSL4r_Leucobacter_sp__isolate_H4), EC 2.5.1.48, 4.2.99.9
   H2O + O-Succinyl-L-homoserine -> 2-Oxobutanoate + H+ + Ammonium + Succinate  (cytosol)
   Genes: G_XPP26273_1 [XPP26273_1_Leucobacter_sp__isolate_H4]

25. D-cysteine desulfhydrase (CYSDDS_Nocardioides_sp__T5), EC 4.4.1.15
   D-Cysteine + H2O -> Hydrogen sulfide + Ammonium + Pyruvate  (cytosol)
   Genes: G_XPB95769_1 [XPB95769_1_Nocardioides_sp__T5]

26. Cysteine synthase (CYSS_Nocardioides_sp__T5), EC 2.5.1.47, 2.5.1.65
   O-Acetyl-L-serine + Hydrogen sulfide -> Acetate + L-Cysteine + H+  (cytosol)
   Genes: G_XPB93350_1 [XPB93350_1_Nocardioides_sp__T5]

27. Cysteine Desulfhydrase (CYSDS_Nocardioides_sp__T5), EC 4.4.1.1, 4.4.1.28, 4.4.1.8
   L-Cysteine + H2O -> Hydrogen sulfide + Ammonium + Pyruvate  (cytosol)
   Genes: G_XPB95769_1 [XPB95769_1_Nocardioides_sp__T5]

28. O-succinylhomoserine lyase (H2S) (SHSL2r_Nocardioides_sp__T5), EC 2.5.1.-, 2.5.1.48
   Hydrogen sulfide + O-Succinyl-L-homoserine <-> H+ + L-Homocysteine + Succinate  (cytosol)

29. Adenosylhomocysteinase (AHCi_Nocardioides_sp__T5), EC 3.3.1.1
   S-Adenosyl-L-homocysteine + H2O <-> Adenosine + L-Homocysteine  (cytosol)
   Genes: G_XPB95583_1 [XPB95583_1_Nocardioides_sp__T5]

30. Homocysteine S-methyltransferase (HCYSMT_Nocardioides_sp__T5), EC 2.1.1.10
   S-Adenosyl-L-methionine + L-Homocysteine -> S-Adenosyl-L-homocysteine + H+ + L-Methionine  (cytosol)
   Genes: G_XPB92491_1 [XPB92491_1_Nocardioides_sp__T5] or G_XPB92919_1 [XPB92919_1_Nocardioides_sp__T5]

31. Methionine adenosyltransferase (METAT_Nocardioides_sp__T5), EC 2.5.1.6
   ATP + H2O + L-Methionine -> S-Adenosyl-L-methionine + Phosphate + Diphosphate  (cytosol)
   Genes: G_XPB92400_1 [XPB92400_1_Nocardioides_sp__T5]

32. Methionine synthase (METS_Nocardioides_sp__T5), EC 2.1.1.13
   5-Methyltetrahydrofolate + L-Homocysteine -> H+ + L-Methionine + 5,6,7,8-Tetrahydrofolate  (cytosol)
   Genes: G_XPB92430_1 [XPB92430_1_Nocardioides_sp__T5] or G_XPB93534_1 [XPB93534_1_Nocardioides_sp__T5] or G_XPB95106_1 [XPB95106_1_Nocardioides_sp__T5]

33. O-succinylhomoserine lyase (L-cysteine) (SHSL1_Nocardioides_sp__T5), EC 2.5.1.48
   L-Cysteine + O-Succinyl-L-homoserine -> L-Cystathionine + H+ + Succinate  (cytosol)
   Genes: G_XPB93560_1 [XPB93560_1_Nocardioides_sp__T5]

34. Cystathionine b-lyase (CYSTL_Nocardioides_sp__T5), EC 4.4.1.8
   L-Cystathionine + H2O -> L-Homocysteine + Ammonium + Pyruvate  (cytosol)
   Genes: G_XPB92826_1 [XPB92826_1_Nocardioides_sp__T5]

35. L-methionine-S-oxide reductase (METSOXR1_Nocardioides_sp__T5), EC 1.8.4.13, 1.8.4.14
   L-Methionine Sulfoxide + Reduced thioredoxin -> H2O + L-Methionine + Oxidized thioredoxin  (cytosol)
   Genes: G_XPB92734_1 [XPB92734_1_Nocardioides_sp__T5] or G_XPB93562_1 [XPB93562_1_Nocardioides_sp__T5] or G_XPB94511_1 [XPB94511_1_Nocardioides_sp__T5] or G_XPB95541_1 [XPB95541_1_Nocardioides_sp__T5] or (G_XPB92734_1 [XPB92734_1_Nocardioides_sp__T5] and G_XPB93562_1 [XPB93562_1_Nocardioides_sp__T5]) or (G_XPB93562_1 [XPB93562_1_Nocardioides_sp__T5] and G_XPB94511_1 [XPB94511_1_Nocardioides_sp__T5]) or (G_XPB93562_1 [XPB93562_1_Nocardioides_sp__T5] and G_XPB95541_1 [XPB95541_1_Nocardioides_sp__T5])

36. L methionine S oxide reductase  trdrd (METSR_S1_Nocardioides_sp__T5), EC 1.8.4.13, 1.8.4.14
   L Methionine S oxide + Reduced thioredoxin -> H2O + L-Methionine + Oxidized thioredoxin  (cytosol)

37. Serine O-acetyltransferase (SERAT_Nocardioides_sp__T5), EC 2.3.1.30
   Acetyl-CoA + L-Serine <-> O-Acetyl-L-serine + CoA  (cytosol)
   Genes: G_XPB93617_1 [XPB93617_1_Nocardioides_sp__T5] or G_XPB93636_1 [XPB93636_1_Nocardioides_sp__T5]

38. O succinylhomoserine lyase  elimination   reversible (SHSL4r_Nocardioides_sp__T5), EC 2.5.1.48, 4.2.99.9
   H2O + O-Succinyl-L-homoserine -> 2-Oxobutanoate + H+ + Ammonium + Succinate  (cytosol)
   Genes: G_XPB93560_1 [XPB93560_1_Nocardioides_sp__T5]